Path2Models BMID000000140491: Propanoate metabolism
Organism: Streptococcus pneumoniae serotype 2 (strain D39 / NCTC 7466)
6 reactions and 13 genes.
The model assigns no subsystems; reactions are grouped by the KEGG pathway of their KEGG reaction, so a group may be only a fragment of its pathway. Arrows are two-way because the pipeline did not curate directions.

1. Acetyl-CoA:carbon-dioxide ligase (ADP-forming) (MNXR358_i), EC 6.4.1.2
   H(+) + malonyl-CoA(5-) + ADP + phosphate ⇌ acetyl-CoA(4-) + ATP + bicarbonate  (intracellular)
   Genes: SPD_0386 or SPD_0388 or SPD_0389 or SPD_0390

2. ATP:propanoate phosphotransferase (MNXR4375_i), EC 2.7.2.1, 2.7.2.15
   ATP + propionate ⇌ propanoyl phosphate + ADP  (intracellular)
   Genes: SPD_1853

3. propanoyl-CoA:phosphate propanoyltransferase (MNXR4501_i), EC 2.3.1.8, 2.3.1.n10
   CoA + propanoyl phosphate ⇌ propionyl-CoA(4-) + phosphate  (intracellular)
   Genes: SPD_0985

4. propanoyl-CoA:formate C-propanoyltransferase (MNXR3938_i), EC 2.3.1.54
   formate + propionyl-CoA(4-) ⇌ CoA + 2-oxobutanoate  (intracellular)
   Genes: SPD_0235 or SPD_0420

5. 2-Hydroxybutyrate:NAD+ oxidoreductase (MNXR96_i), EC 1.1.1.27
   H(+) + NADH(2-) + 2-oxobutanoate ⇌ 2-hydroxybutyrate + NAD(+)  (intracellular)
   Genes: SPD_1078

6. Propane-1,3-diol:NAD+ 1-oxidoreductase (MNXR15038_i), EC 1.1.1.1, 1.1.1.202
   H(+) + NADH(2-) + propanal ⇌ propan-1-ol + NAD(+)  (intracellular)
   Genes: MetaCyc_GIX6_265_MONOMER or MetaCyc_GIX6_1834_MONOMER or MetaCyc_GIX6_1865_MONOMER or MetaCyc_GIX6_1985_MONOMER

Genes: SPD_0386, SPD_0388, SPD_0389, SPD_0390, SPD_0985, SPD_0235, SPD_0420, SPD_1853, SPD_1078, MetaCyc_GIX6_265_MONOMER, MetaCyc_GIX6_1834_MONOMER, MetaCyc_GIX6_1865_MONOMER, MetaCyc_GIX6_1985_MONOMER